Folate biosynthesis in Coxiella burnetii
Subsystem of 777.26 (emmamglass/Bacterial_Pathogens_GENRE_Database), a genome-scale metabolic model of Coxiella burnetii. It holds 18 reactions and 12 genes.
The model file names no subsystems; reactions are grouped by the subsystem or pathway that their identifiers have in BiGG, VMH, KEGG or MetaCyc, so a group may be only a fragment of its pathway.
Identifiers like cbu:CBU_2083 are KEGG genes, often of other species, which seem to stand in for this genome's matching genes.

- 2-amino-4-oxo-4,7-dihydro-3H-pyrrolo[2,3-d]pyrimidine-5-carboxylate + ATP + NH3 => 7-Cyano-7-deazaguanine + H2O + ADP + Phosphate + H+ in the cytosol. 7-carboxy-7-carbaguanine:ammonia ligase (ADP-forming) (EC 6.3.4.20), encoded by cbu:CBU_2083.
- 2 NADP + Base Q <=> 7-Cyano-7-deazaguanine + 2 NADPH + 3 H+ in the cytosol. 7-Aminomethyl-7-Carbaguanine:Nadp+ Oxidoreductase (EC 1.7.1.13), encoded by cbu:CBU_0151.
- Dihydroneopterin <=> Glycolaldehyde + 6-hydroxymethyl dihydropterin in the cytosol. Dihydroneopterin Aldolase (EC 4.1.2.25), encoded by cbu:CBU_1968.
- 6-hydroxymethyl dihydropterin + ATP <=> 2-Amino-4-hydroxy-6-hydroxymethyl-7-8-dihydropteridinediphosphate + AMP + 2 H+ in the cytosol. 2-amino-4-hydroxy-6-hydroxymethyldihydropteridine diphosphokinase (EC 2.7.6.3), encoded by cbu:CBU_0287.
- ABEE + 2-Amino-4-hydroxy-6-hydroxymethyl-7-8-dihydropteridinediphosphate => Dihydropteroate + PPi in the cytosol. (2-amino-4-hydroxy-7,8-dihydropteridin-6-yl)methyl-diphosphate:4-aminobenzoate 2-amino-4-hydroxydihydropteridine-6-methenyltransferase (EC 2.5.1.15), encoded by cbs:COXBURSA331_A1505.
- ABEE + 6-hydroxymethyl dihydropterin <=> H2O + Dihydropteroate in the cytosol. 2-Amino-4-hydroxy-6-hydroxymethyl-7,8-dihydropteridine:4- (EC 2.5.1.15), encoded by cbs:COXBURSA331_A1505.
- ATP + L-Glutamate + Dihydropteroate => ADP + Phosphate + H+ + Dihydrofolate in the cytosol. 7,8-dihydrofolate synthetase (EC 6.3.2.12, 6.3.2.17), encoded by cbu:CBU_0894.
- H2O + GTP => 8-amino-2,12,12-trihydroxy-4,4a,5a,6,9,10,11,11a,12,12a-decahydro-[1,3,2]dioxaphosphinino[4',5':5,6]pyrano[3,2-g]pteridine 2-oxide + PPi + H+ in the cytosol. Molybdenum Cofactor Biosynthesis Protein 1 (EC 4.1.99.18), encoded by ahs:AHALO_2565.
- L-Glutamine + Chorismate <=> ADC + L-Glutamate in the cytosol. Aminodeoxychorismate Synthase (EC 2.6.1.85), encoded by cbu:CBU_1373 or rha:RHA1_ro06665.
- ATP + L-Glutamate + Tetrahydrofolate <=> THF-L-glutamate + ADP + Phosphate + H+ in the cytosol. Folylpolyglutamate synthase (EC 6.3.2.17), encoded by cbu:CBU_0894.
- ATP + L-Glutamate <=> ADP + Phosphate + THF-L-glutamate in the cytosol. Tetrahydrofolyl-[Glu](n):L-glutamate gamma-ligase (ADP-forming) (EC 6.3.2.17), encoded by cbu:CBU_0894.
- H2O + GTP => Formamidopyrimidine nucleoside triphosphate + H+ in the cytosol. Gtp 8,9-Hydrolase (EC 3.5.4.16), encoded by cbs:COXBURSA331_A1153.
- H2O + Formamidopyrimidine nucleoside triphosphate <=> 2,5-Diaminopyrimidine nucleoside triphosphate + Formate + H+ in the cytosol. Formamidopyrimidine Nucleoside Triphosphate Amidohydrolase (EC 3.5.4.16), encoded by cbs:COXBURSA331_A1153.
- 2,5-Diaminopyrimidine nucleoside triphosphate <=> 2,5-Diamino-6-(5'-triphosphoryl-3',4'-trihydroxy-2'-oxopentyl)- amino-4-oxopyrimidine in the cytosol. 2,5-Diaminopyrimidine Nucleoside Triphosphate Mutase (EC 3.5.4.16), encoded by cbs:COXBURSA331_A1153.
- 2,5-Diamino-6-(5'-triphosphoryl-3',4'-trihydroxy-2'-oxopentyl)- amino-4-oxopyrimidine => H2O + 7,8-Dihydroneopterin 3'-triphosphate in the cytosol. 2-Amino-4-Hydroxy-6-(Erythro-1,2,3-Trihydroxypropyl) Dihydropteridine Triphosphate Hydrolase (EC 3.5.4.16), encoded by cbs:COXBURSA331_A1153.
- 7,8-Dihydroneopterin 3'-triphosphate + H2O => Dihydroneopterin phosphate + PPi + H+ in the cytosol. Dihydroneopterin triphosphate pyrophosphatase (EC 3.6.1.-, 3.6.1.67), encoded by aao:ANH9381_0027.
- 7,8-Dihydroneopterin 3'-triphosphate <=> Triphosphate + 6-Pyruvoyltetrahydropterin in the cytosol. 2-Amino-4-Hydroxy-6-(Erythro-1,2,3-Trihydroxypropyl) Dihydropteridine Triphosphate Lyase (EC 4.2.3.12), encoded by cbu:CBU_1883.
- H2O + 7,8-Dihydroneopterin 3'-triphosphate <=> 2-amino-4-oxo-3,4,5,6,7,8-hexahydropteridine-6-carboxylate + H+ + Acetaldehyde + Triphosphate in the cytosol. 7,8-Dihydroneopterin 3'-Triphosphate Acetaldehyde-Lyase (6-Carboxy-5,6,7,8-Tetrahydropterin And Triphosphate-Forming) (EC 4.1.2.50), encoded by cbu:CBU_1883.

Genes: aao:ANH9381_0027, cbu:CBU_1883, cbu:CBU_0287, cbu:CBU_2083, cbs:COXBURSA331_A1505, cbu:CBU_1968, ahs:AHALO_2565, cbu:CBU_1373, rha:RHA1_ro06665, cbs:COXBURSA331_A1153, cbu:CBU_0151, cbu:CBU_0894